Nitrogen cycle - Halobellus limi
KEGG pathway hlm01310
Organism: Halobellus limi (Prokaryotes > Archaea > Methanobacteriota > Halobellus)
Projected from a reference pathway through KEGG orthologs, so not all of it need apply to this organism.
Class: Pathway map

This map is essentially the same as map00910 Nitrogen metabolism, but an emphasis here is how chemical compounds are transformed as a biogeochemical cycle and how different microorganisms are involved in specific transformation processes represented by KEGG module M numbers. They include: nitrogen fixation of converting atmospheric nitrogen to ammonia by diazotrophs, such as Rhizobium and Klebsiella, nitrification or oxidation of ammonia to nitrite and nitrate by denitrifying bacteria, such as Nitrosospira, denitrification or reduction of nitrate ultimately to molecular nitrogen by denitrifying bacteria, such as Pseudomonas, dissimilatory nitrate reduction from nitrate to ammonia by many bacteria including Enterobacteria, and annamox or anaerobic ammonium oxidation for conversion of nitrite and ammonium ion directly to molecular nitrogen by certain Planctomycetota. In the nitrogen cycle, eukaryotes are involved only in the energy-consuming assimilatory nitrate reduction. More details of organism groups responsible for each transformation step can be viewed from Taxonomy mapping.

Assimilatory nitrate reduction, nitrate => ammonia (module M00531, partly present)
1) Nitrate => Nitrite. Nitrite + Acceptor + H2O <=> Nitrate + Reduced acceptor (R00798, EC 1.7.99.-). Catalysed by nitrate reductase / nitrite oxidoreductase, beta subunit: DV707_06525.
2) Nitrite => Ammonia. Ammonia + 2 H2O + 6 Oxidized ferredoxin <=> Nitrite + 6 Reduced ferredoxin + 6 H+ (R00790, EC 1.7.7.1). Catalysed by ferredoxin-nitrite reductase: DV707_14285.

Further reactions
  Nitrite => Nitric oxide. Nitric oxide + H2O + Ferricytochrome c <=> Nitrite + Ferrocytochrome c + H+ (R00783, EC 1.7.2.1). Catalysed by nitrite reductase (NO-forming): nirK (DV707_15930).
  Nitrite => Nitric oxide. Nitric oxide + H2O + Oxidized azurin <=> Nitrite + Reduced azurin + H+ (R00785, EC 1.7.2.1). Catalysed by nitrite reductase (NO-forming): nirK.
  Nitric oxide => Nitrous oxide. 2 Nitric oxide + 2 Ferrocytochrome c + 2 H+ <=> Nitrous oxide + 2 Ferricytochrome c + H2O (R00294, EC 1.7.2.5). Catalysed by nitric oxide reductase subunit B: DV707_15905.
  Nitrate => Nitrite. Nitrate + Hydroquinone <=> Nitrite + Quinone + H2O (R09497, EC 1.7.5.1). Catalysed by nitrate reductase / nitrite oxidoreductase, beta subunit: DV707_06525.
